Transport, extracellular in Desulfarculus baarsii DSM 2075
Subsystem of KBase model GCF_000143965.1, a genome-scale metabolic model of Desulfarculus baarsii DSM 2075. It holds 3 reactions and 2 genes.
The model file names no subsystems; reactions are grouped by the subsystem or pathway that their identifiers have in BiGG, VMH, KEGG or MetaCyc, so a group may be only a fragment of its pathway.

1. Na+/Proline-L symporter (rxn05221_c0)
   L-Proline [extracellular space] + Na+ [extracellular space] <-> L-Proline [cytosol] + Na+ [cytosol]
   Genes: DEBA_RS09525

2. phosphate transport in/out via three Na+ symporter (rxn05313_c0), EC 2.A.58.-.-
   Phosphate [extracellular space] + 3 Na+ [extracellular space] <-> Phosphate [cytosol] + 3 Na+ [cytosol]
   Genes: DEBA_RS11495

3. calcium transport in/out via proton antiporter (rxn05514_c0), EC 2.A.19.-.-
   Ca2+ [extracellular space] + H+ [cytosol] -> Ca2+ [cytosol] + H+ [extracellular space]

Genes: DEBA_RS09525, DEBA_RS11495